A KEGG organism pathway
Organism: Halostagnicola larsenii (Prokaryotes > Archaea > Methanobacteriota > Halostagnicola) (part 5 of 6)
Derived from the reference map by orthology, which does not show that the pathway is active here.

[Further reactions]
* Cadaverine <=> N-Hydroxycadaverine. Cadaverine + FADH2 + Oxygen <=> N-Hydroxycadaverine + FAD + H2O (R13598, EC 1.14.13.-). Catalysed by putrescine/cadaverine/1,3-diaminopropane N-hydroxylase: HALLA_03530.
* 3-Oxostearoyl-[acp] <=> (3R)-3-Hydroxyoctadecanoyl-[acyl-carrier protein]. 3-Oxostearoyl-[acp] + NADPH + H+ <=> (3R)-3-Hydroxyoctadecanoyl-[acyl-carrier protein] + NADP+ (R07763, EC 1.1.1.100). Catalysed by 3-oxoacyl-[acyl-carrier protein] reductase: HALLA_01960, HALLA_15265, HALLA_17100, HALLA_17605.
* Octanoic acid <=> [Lipoyl-carrier protein E2]-N6-octanoyl-L-lysine. ATP + Octanoic acid + Lipoyl-carrier protein E2 <=> [Lipoyl-carrier protein E2]-N6-octanoyl-L-lysine + AMP + Diphosphate (R12429, EC 6.3.1.20). Catalysed by lipoate---protein ligase: HALLA_15775.
* Retinol <=> Retinal. Retinol + NAD+ <=> Retinal + NADH + H+ (R02124, EC 1.1.1.1). Catalysed by alcohol dehydrogenase, propanol-preferring: HALLA_14970.
* Acetoacetyl-CoA <=> (S)-3-Hydroxybutanoyl-CoA. (S)-3-Hydroxybutanoyl-CoA + NADP+ <=> Acetoacetyl-CoA + NADPH + H+ (R01976, EC 1.1.1.157). Catalysed by 3-hydroxybutyryl-CoA dehydrogenase: HALLA_02555, HALLA_08865.
* (R)-3-Hydroxybutanoyl-CoA <=> Poly-beta-hydroxybutyrate. n (R)-3-Hydroxybutanoyl-CoA <=> Poly-beta-hydroxybutyrate + n CoA (R04254, EC 2.3.1.304). Catalysed by poly[(R)-3-hydroxyalkanoate] polymerase subunit PhaC: HALLA_15270; poly[(R)-3-hydroxyalkanoate] polymerase subunit PhaE: HALLA_15275.
* 3-Oxopropanoate <=> beta-Alanine. beta-Alanine + 2-Oxoglutarate <=> 3-Oxopropanoate + L-Glutamate (R00908, EC 2.6.1.19, 2.6.1.55). Catalysed by 4-aminobutyrate aminotransferase: HALLA_02225; 4-aminobutyrate aminotransferase / (S)-3-amino-2-methylpropionate transaminase / 5-aminovalerate transaminase: HALLA_20700; taurine---2-oxoglutarate transaminase: HALLA_02310.
* Propanoyl-CoA <=> 2-Methylacetoacetyl-CoA. Propanoyl-CoA + Acetyl-CoA <=> CoA + 2-Methylacetoacetyl-CoA (R00927, EC 2.3.1.16). Catalysed by acetyl-CoA acyltransferase: HALLA_01445, HALLA_06385.
* L-Glutamate <=> L-Glutamine. L-Glutamine + H2O <=> L-Glutamate + Ammonia (R00256, EC 3.5.1.2, 6.3.5.5). Catalysed by carbamoyl-phosphate synthase large subunit: HALLA_16280; carbamoyl-phosphate synthase small subunit: HALLA_08485; phosphoribosylformylglycinamidine synthase subunit PurQ / glutaminase: HALLA_06700.
* 2-Oxoglutarate <=> L-Glutamate. L-Glutamate + NAD+ + H2O <=> 2-Oxoglutarate + Ammonia + NADH + H+ (R00243, EC 1.4.1.3). Catalysed by glutamate dehydrogenase (NAD(P)+): HALLA_10295, HALLA_15945.
* 2-Hydroxy-3-oxopropanoate <=> 2-Dehydro-3-deoxy-D-glucarate. 2-Hydroxy-3-oxopropanoate + Pyruvate <=> 2-Dehydro-3-deoxy-D-glucarate (R03277, EC 4.1.2.20). Catalysed by 2-dehydro-3-deoxyglucarate aldolase: HALLA_02110.
* (4R)-4-Hydroxy-2-oxoglutarate <=> L-erythro-4-Hydroxyglutamate. L-erythro-4-Hydroxyglutamate + 2-Oxoglutarate <=> (4R)-4-Hydroxy-2-oxoglutarate + L-Glutamate (R05052, EC 2.6.1.1). Catalysed by aspartate aminotransferase: HALLA_09070, HALLA_12690, HALLA_14305.
* L-Serine + Glyoxylate <=> Glycine + Hydroxypyruvate. L-Serine + Pyruvate <=> Hydroxypyruvate + L-Alanine (R00585, EC 2.6.1.51). Catalysed by alanine-glyoxylate transaminase / serine-glyoxylate transaminase / serine-pyruvate transaminase: HALLA_12485.
* Hydroxypyruvate <=> 2-Hydroxy-3-oxopropanoate (R01394, EC 5.3.1.22). Catalysed by hydroxypyruvate isomerase: HALLA_02915.
* (S)-Lactate <=> Acetate. (S)-Lactate + Oxygen <=> Acetate + CO2 + H2O (R00319, EC 1.13.12.4). Catalysed by lactate 2-monooxygenase: HALLA_15205.
* Acetate <=> Acetyl-CoA. ATP + Acetate + CoA <=> ADP + Acetyl-CoA + Orthophosphate (R00229, EC 6.2.1.13). Catalysed by acetate---CoA ligase (ADP-forming) subunit alpha: HALLA_04160; acetate---CoA ligase (ADP-forming) subunit beta: HALLA_04165; acetate---CoA ligase (ADP-forming): HALLA_11035.
* Acetate <=> Acetyl adenylate. ATP + Acetate <=> Diphosphate + Acetyl adenylate (R00316, EC 6.2.1.1). Catalysed by acetyl-CoA synthetase: HALLA_01220, HALLA_01900, HALLA_07540, HALLA_09260, HALLA_09275.
* Acetyl adenylate <=> Acetyl-CoA. Acetyl adenylate + CoA <=> AMP + Acetyl-CoA (R00236, EC 6.2.1.1). Catalysed by acetyl-CoA synthetase: HALLA_01220, HALLA_01900, HALLA_07540, HALLA_09260, HALLA_09275.
* Acetaldehyde <=> Acetate. Acetaldehyde + NAD+ + H2O <=> Acetate + NADH + H+ (R00710, EC 1.2.1.3). Catalysed by aldehyde dehydrogenase (NAD+): HALLA_01880, HALLA_01910, HALLA_02125, HALLA_02535, HALLA_04185, HALLA_14380, HALLA_16590.
* alpha-D-Ribose 1,2-cyclic phosphate 5-phosphate <=> D-Ribose 1,5-bisphosphate. alpha-D-Ribose 1,2-cyclic phosphate 5-phosphate + H2O <=> D-Ribose 1,5-bisphosphate (R10205, EC 3.1.4.55). Catalysed by phosphoribosyl 1,2-cyclic phosphate phosphodiesterase: HALLA_17950.
* Pyruvate <=> (R)-Lactate. (R)-Lactate + 2 Ferricytochrome c <=> Pyruvate + 2 Ferrocytochrome c + 2 H+ (R00197, EC 1.1.2.4). Catalysed by D-lactate dehydrogenase (cytochrome): HALLA_12770, HALLA_13275.
* Acetyl phosphate <=> Acetate. Acetyl phosphate + H2O <=> Acetate + Orthophosphate (R00317, EC 3.6.1.7). Catalysed by acylphosphatase: HALLA_16060.
* L-Cysteate <=> 3-Sulfopyruvate. L-Cysteate + 2-Oxoglutarate <=> 3-Sulfopyruvate + L-Glutamate (R02433, EC 2.6.1.1). Catalysed by aspartate aminotransferase: HALLA_09070, HALLA_12690, HALLA_14305.
* Pyruvate <=> Mercaptopyruvate. Mercaptopyruvate + Thioredoxin <=> Hydrogen sulfide + Pyruvate + Thioredoxin disulfide (R03105, EC 2.8.1.2). Catalysed by thiosulfate/3-mercaptopyruvate sulfurtransferase: HALLA_05340, HALLA_05345.
* 3-Sulfinylpyruvate <=> 3-Sulfino-L-alanine. 3-Sulfino-L-alanine + 2-Oxoglutarate <=> 3-Sulfinylpyruvate + L-Glutamate (R02619, EC 2.6.1.1). Catalysed by aspartate aminotransferase: HALLA_09070, HALLA_12690, HALLA_14305.
* Taurine <=> Sulfoacetaldehyde. Taurine + 2-Oxoglutarate <=> Sulfoacetaldehyde + L-Glutamate (R01684, EC 2.6.1.55). Catalysed by taurine---2-oxoglutarate transaminase: HALLA_02310.
* Mercaptopyruvate <=> L-Cysteine. L-Cysteine + 2-Oxoglutarate <=> Mercaptopyruvate + Glutamate (R00896, EC 2.6.1.1). Catalysed by aspartate aminotransferase: HALLA_09070, HALLA_12690, HALLA_14305.
* Phosphoenolpyruvate <=> Pyruvate. Nucleoside triphosphate + Pyruvate <=> NDP + Phosphoenolpyruvate (R02320, EC 2.7.1.40). Catalysed by pyruvate kinase: HALLA_07870.
* Phosphoenolpyruvate <=> Enolpyruvoyl-2-diphospho-5'-guanosine. Phosphoenolpyruvate + GTP <=> Enolpyruvoyl-2-diphospho-5'-guanosine + Diphosphate (R12646, EC 2.7.7.105). Catalysed by 2-phospho-L-lactate/phosphoenolpyruvate guanylyltransferase: HALLA_06790.
* Enolpyruvoyl-2-diphospho-5'-guanosine <=> Dehydro coenzyme F420-0. Enolpyruvoyl-2-diphospho-5'-guanosine + 7,8-Didemethyl-8-hydroxy-5-deazariboflavin <=> GMP + Dehydro coenzyme F420-0 (R12648, EC 2.7.8.28). Catalysed by LPPG:FO 2-phospho-L-lactate transferase: HALLA_12590.
* Oxaloacetate <=> L-Aspartate. L-Aspartate + H2O + Oxygen <=> Oxaloacetate + Ammonia + Hydrogen peroxide (R00357, EC 1.4.3.16). Catalysed by L-aspartate oxidase: HALLA_06490.
* L-Threonine O-3-phosphate <=> D-1-Aminopropan-2-ol O-phosphate. L-Threonine O-3-phosphate <=> D-1-Aminopropan-2-ol O-phosphate + CO2 (R06530, EC 4.1.1.81). Catalysed by threonine-phosphate decarboxylase: HALLA_15865.
* 2-Oxoglutarate <=> Succinyl-CoA. 2-Oxoglutarate + CoA + NAD+ <=> Succinyl-CoA + CO2 + NADH + H+ (R08549, EC 1.2.1.105). Catalysed by dihydrolipoyl dehydrogenase: HALLA_02030, HALLA_02485, HALLA_18565, HALLA_19845.
* D-Glutamate <=> D-Glutamine. D-Glutamine + H2O <=> D-Glutamate + Ammonia (R01579, EC 3.5.1.2). Catalysed by phosphoribosylformylglycinamidine synthase subunit PurQ / glutaminase: HALLA_06700.
* trans,trans-Farnesyl diphosphate <=> Squalene. 2 trans,trans-Farnesyl diphosphate + NADPH + H+ <=> Squalene + 2 Diphosphate + NADP+ (R06223, EC 2.5.1.21). Catalysed by farnesyl-diphosphate farnesyltransferase: HALLA_08855.
* 5'-Methylthioadenosine <=> 5'-S-Methyl-5'-thioinosine. 5'-Methylthioadenosine + H2O <=> 5'-S-Methyl-5'-thioinosine + Ammonia (R09660, EC 3.5.4.31). Catalysed by 5-methylthioadenosine/S-adenosylhomocysteine deaminase: HALLA_11655, HALLA_18900.
* 2-Hydroxy-6-oxoocta-2,4,7-trienoate <=> 3-Vinylcatechol. 3-Vinylcatechol + Oxygen <=> 2-Hydroxy-6-oxoocta-2,4,7-trienoate (R05404, EC 1.13.11.2). Catalysed by catechol 2,3-dioxygenase: HALLA_05660.
* 2-Methylpropanoyl-CoA <=> 2-Methylprop-2-enoyl-CoA. 2-Methylpropanoyl-CoA + Acceptor <=> 2-Methylprop-2-enoyl-CoA + Reduced acceptor (R02661, EC 1.3.8.7). Catalysed by acyl-CoA dehydrogenase: HALLA_01450, HALLA_01530, HALLA_09825, HALLA_19825.
* (S)-Methylmalonate semialdehyde <=> Propanoyl-CoA. (S)-Methylmalonate semialdehyde + CoA + NAD+ <=> Propanoyl-CoA + CO2 + NADH + H+ (R00935, EC 1.2.1.27). Catalysed by malonate-semialdehyde dehydrogenase (acetylating) / methylmalonate-semialdehyde dehydrogenase: HALLA_00745.
* (S)-Methylmalonate semialdehyde <=> Methylmalonate. (S)-Methylmalonate semialdehyde + NAD+ + H2O <=> Methylmalonate + NADH + H+ (R03869, EC 1.2.1.3). Catalysed by aldehyde dehydrogenase (NAD+): HALLA_01880, HALLA_01910, HALLA_02125, HALLA_02535, HALLA_04185, HALLA_14380, HALLA_16590.
* (S)-Methylmalonate semialdehyde <=> L-3-Aminoisobutanoate. L-3-Aminoisobutanoate + 2-Oxoglutarate <=> (S)-Methylmalonate semialdehyde + L-Glutamate (R04188, EC 2.6.1.22). Catalysed by 4-aminobutyrate aminotransferase / (S)-3-amino-2-methylpropionate transaminase / 5-aminovalerate transaminase: HALLA_20700.
* 2-Phenylacetamide <=> Phenylacetic acid. 2-Phenylacetamide + H2O <=> Phenylacetic acid + Ammonia (R02540, EC 3.5.1.4). Catalysed by amidase: HALLA_01440, HALLA_20165.
* 2,5-Dihydroxybenzoate <=> Maleylpyruvate. 2,5-Dihydroxybenzoate + Oxygen <=> Maleylpyruvate (R02656, EC 1.13.11.4). Catalysed by gentisate 1,2-dioxygenase: HALLA_04170.
* L-Phenylalanine <=> 2-Phenylacetamide. L-Phenylalanine + Oxygen <=> 2-Phenylacetamide + CO2 (R00698, EC 1.11.1.21). Catalysed by catalase-peroxidase: HALLA_16850.
* Mandelonitrile <=> Prunasin. Prunasin + H2O <=> Mandelonitrile + D-Glucose (R02558, EC 3.2.1.21). Catalysed by beta-glucosidase: HALLA_03250, HALLA_12845.
* Prunasin <=> Amygdalin. Prunasin + D-Glucose <=> Amygdalin + H2O (R02985, EC 3.2.1.21). Catalysed by beta-glucosidase: HALLA_03250, HALLA_12845.
* Isoquercitrin <=> Rutin. Rutin + H2O <=> Isoquercitrin + beta-L-Rhamnose (R13063, EC 3.2.1.40). Catalysed by alpha-L-rhamnosidase: HALLA_02965, HALLA_03050.
* Quercetin <=> Isoquercitrin. Isoquercitrin + H2O <=> Quercetin + beta-D-Glucose (R13065, EC 3.2.1.21). Catalysed by beta-glucosidase: HALLA_03250, HALLA_12845.
* 4-Coumaryl alcohol <=> p-Hydroxyphenyl lignin (R04007, EC 1.11.1.21). Catalysed by catalase-peroxidase: HALLA_16850.
* Coniferyl alcohol <=> Guaiacyl lignin (R02596, EC 1.11.1.21). Catalysed by catalase-peroxidase: HALLA_16850.
* Sinapyl alcohol <=> Syringyl lignin (R03919, EC 1.11.1.21). Catalysed by catalase-peroxidase: HALLA_16850.
* Itaconate <=> Itaconyl-CoA. ATP + Itaconate + CoA <=> ADP + Orthophosphate + Itaconyl-CoA (R02404, EC 6.2.1.5). Catalysed by succinyl-CoA synthetase alpha subunit: HALLA_13575; succinyl-CoA synthetase beta subunit: HALLA_13570.
* Glycerone phosphate <=> Methylglyoxal. Glycerone phosphate <=> Methylglyoxal + Orthophosphate (R01016, EC 4.2.3.3). Catalysed by methylglyoxal synthase: HALLA_14490.
* 6-Deoxy-5-ketofructose 1-phosphate <=> 2-Amino-3,7-dideoxy-D-threo-hept-6-ulosonic acid. L-Aspartate 4-semialdehyde + 6-Deoxy-5-ketofructose 1-phosphate <=> 2-Amino-3,7-dideoxy-D-threo-hept-6-ulosonic acid + Hydroxypyruvaldehyde phosphate (R08568, EC 2.2.1.10). Catalysed by fructose-bisphosphate aldolase / 2-amino-3,7-dideoxy-D-threo-hept-6-ulosonate synthase: HALLA_07800.
* 2-Amino-3,7-dideoxy-D-threo-hept-6-ulosonic acid <=> 3-Dehydroquinate. 2-Amino-3,7-dideoxy-D-threo-hept-6-ulosonic acid + H2O + NAD+ <=> 3-Dehydroquinate + Ammonia + NADH + H+ (R08569, EC 1.4.1.24). Catalysed by 3-dehydroquinate synthase II: HALLA_07820.
* GDP <=> GTP. GTP + Pyruvate <=> GDP + Phosphoenolpyruvate (R00430, EC 2.7.1.40). Catalysed by pyruvate kinase: HALLA_07870.
* GTP <=> 3',5'-Cyclic GMP. GTP <=> 3',5'-Cyclic GMP + Diphosphate (R00434, EC 4.6.1.1). Catalysed by adenylate cyclase, class 2: HALLA_11135.
* Xanthosine 5'-phosphate <=> Xanthosine. Xanthosine 5'-phosphate + H2O <=> Xanthosine + Orthophosphate (R02719, EC 3.1.3.5). Catalysed by 5'/3'-nucleotidase: HALLA_09235; 5'-nucleotidase / UDP-sugar diphosphatase: HALLA_06905.
* dGTP <=> dGMP. dGTP + H2O <=> dGMP + Diphosphate (R01855, EC 3.6.1.-). Catalysed by XTP/dITP diphosphohydrolase: HALLA_17690.
* Deoxyguanosine <=> dGMP. dGMP + H2O <=> Deoxyguanosine + Orthophosphate (R01968, EC 3.1.3.5). Catalysed by 5'/3'-nucleotidase: HALLA_09235; 5'-nucleotidase / UDP-sugar diphosphatase: HALLA_06905.
* GTP <=> 2-Amino-5-formylamino-6-(5-phospho-D-ribosylamino)pyrimidin-4(3H)-one. GTP + 3 H2O <=> 2-Amino-5-formylamino-6-(5-phospho-D-ribosylamino)pyrimidin-4(3H)-one + 2 Orthophosphate (R07306, EC 3.5.4.29). Catalysed by GTP cyclohydrolase IIa: HALLA_10870.
* GTP <=> 7,8-Dihydroneopterin 2',3'-cyclic phosphate. GTP + H2O <=> 7,8-Dihydroneopterin 2',3'-cyclic phosphate + Formate + Diphosphate (R10348, EC 3.5.4.39). Catalysed by GTP cyclohydrolase IV: HALLA_05580.
* Dihydrofolate <=> Folate. Dihydrofolate + NAD+ <=> Folate + NADH + H+ (R02235, EC 1.5.1.3). Catalysed by dihydrofolate reductase: HALLA_11335.
* Folate <=> Tetrahydrofolate. Tetrahydrofolate + 2 NAD+ <=> Folate + 2 NADH + 2 H+ (R00937, EC 1.5.1.3). Catalysed by dihydrofolate reductase: HALLA_11335.
* Tetrahydrofolate <=> 10-Formyltetrahydrofolate. 10-Formyltetrahydrofolate + H2O <=> Formate + Tetrahydrofolate (R00944, EC 3.5.1.10). Catalysed by formyltetrahydrofolate deformylase: HALLA_02040, HALLA_06710.
* Folinic acid <=> 5,10-Methenyltetrahydrofolate. ATP + Folinic acid + H+ <=> ADP + Orthophosphate + 5,10-Methenyltetrahydrofolate (R02301, EC 6.3.3.2). Catalysed by 5-formyltetrahydrofolate cyclo-ligase: HALLA_08745.
* Tetrahydrofolate <=> 10-Formyltetrahydrofolate. L-Methionyl-tRNA + 10-Formyltetrahydrofolate <=> Tetrahydrofolate + N-Formylmethionyl-tRNA (R03940, EC 2.1.2.9). Catalysed by methionyl-tRNA formyltransferase: HALLA_15900.
* Tetrahydrofolate <=> 5,10-Methenyltetrahydrofolate. 5'-Phosphoribosylglycinamide + 5,10-Methenyltetrahydrofolate + H2O <=> 5'-Phosphoribosyl-N-formylglycinamide + Tetrahydrofolate (R04326, EC 2.1.2.2). Catalysed by phosphoribosylglycinamide/phosphoribosylaminoimidazolecarboxamide formyltransferase: HALLA_08500.
* Folate <=> Tetrahydrofolate. Tetrahydrofolate + 2 NADP+ <=> Folate + 2 NADPH + 2 H+ (R00940, EC 1.5.1.3). Catalysed by dihydrofolate reductase: HALLA_11335.
* Dihydrofolate <=> Folate. Dihydrofolate + NADP+ <=> Folate + NADPH + H+ (R02236, EC 1.5.1.3). Catalysed by dihydrofolate reductase: HALLA_11335.
* L-Methionine <=> Methanethiol. O-Acetyl-L-homoserine + Methanethiol <=> L-Methionine + Acetate (R00651, EC 2.5.1.49). Catalysed by O-acetylhomoserine (thiol)-lyase: HALLA_06855, HALLA_18745.
* Thiosulfate <=> Sulfite. Thiosulfate + Cyanide ion <=> Sulfite + Thiocyanate (R01931, EC 2.8.1.1). Catalysed by thiosulfate/3-mercaptopyruvate sulfurtransferase: HALLA_05340, HALLA_05345.
* Adenylyl sulfate <=> P1,P4-Bis(5'-adenosyl)tetraphosphate. Adenylyl sulfate + ATP <=> Sulfate + P1,P4-Bis(5'-adenosyl)tetraphosphate (R01618, EC 2.7.7.53). Catalysed by ATP adenylyltransferase: HALLA_06570.
* AMP <=> Adenine. AMP + Diphosphate <=> Adenine + 5-Phospho-alpha-D-ribose 1-diphosphate (R00190, EC 2.4.2.7). Catalysed by adenine phosphoribosyltransferase: HALLA_07990, HALLA_11640.
* P1,P4-Bis(5'-adenosyl)tetraphosphate <=> ADP. ADP + ATP <=> Orthophosphate + P1,P4-Bis(5'-adenosyl)tetraphosphate (R00126, EC 2.7.7.53). Catalysed by ATP adenylyltransferase: HALLA_06570.
* ATP <=> 3',5'-Cyclic AMP. ATP <=> 3',5'-Cyclic AMP + Diphosphate (R00089, EC 4.6.1.1). Catalysed by adenylate cyclase, class 2: HALLA_11135.
* 3',5'-Cyclic AMP <=> AMP. 3',5'-Cyclic AMP + H2O <=> AMP (R00191, EC 3.1.4.53). Catalysed by 3',5'-cyclic-AMP phosphodiesterase: HALLA_05670.
* dATP <=> dADP. dATP + Pyruvate <=> dADP + Phosphoenolpyruvate (R01138, EC 2.7.1.40). Catalysed by pyruvate kinase: HALLA_07870.
* dADP <=> dAMP. ATP + dAMP <=> ADP + dADP (R01547, EC 2.7.4.3). Catalysed by adenylate kinase: HALLA_15720; adenylate kinase: HALLA_12615.
* dAMP <=> Deoxyadenosine. dAMP + H2O <=> Deoxyadenosine + Orthophosphate (R02088, EC 3.1.3.5). Catalysed by 5'/3'-nucleotidase: HALLA_09235; 5'-nucleotidase / UDP-sugar diphosphatase: HALLA_06905.
* Cob(I)yrinate a,c diamide <=> Adenosyl cobyrinate a,c diamide. Cob(I)yrinate a,c diamide + ATP <=> Adenosyl cobyrinate a,c diamide + Triphosphate (R05220, EC 2.5.1.17). Catalysed by cob(I)alamin adenosyltransferase: HALLA_11475; cob(I)alamin adenosyltransferase: HALLA_19800.
* 1-(5'-Phosphoribosyl)-5-amino-4-imidazolecarboxamide <=> 5-Amino-4-imidazolecarboxyamide. 1-(5'-Phosphoribosyl)-5-amino-4-imidazolecarboxamide + Diphosphate <=> 5-Amino-4-imidazolecarboxyamide + 5-Phospho-alpha-D-ribose 1-diphosphate (R04378, EC 2.4.2.7). Catalysed by adenine phosphoribosyltransferase: HALLA_07990, HALLA_11640.
* 2-Oxobutanoate <=> Propanoyl-CoA. 2 Oxidized ferredoxin + 2-Oxobutanoate + CoA <=> 2 Reduced ferredoxin + Propanoyl-CoA + CO2 + 2 H+ (R01199, EC 1.2.7.1). Catalysed by pyruvate ferredoxin oxidoreductase alpha subunit: HALLA_10420; pyruvate ferredoxin oxidoreductase beta subunit: HALLA_10415.
* D-Fructose <=> D-Fructose 6-phosphate. ATP + D-Fructose <=> ADP + D-Fructose 6-phosphate (R00760, EC 2.7.1.4). Catalysed by fructokinase: HALLA_04195.
* D-Fructose 1-phosphate <=> Glycerone phosphate. D-Fructose 1-phosphate <=> Glycerone phosphate + D-Glyceraldehyde (R02568, EC 4.1.2.13). Catalysed by fructose-bisphosphate aldolase, class I: HALLA_08905, HALLA_13755; fructose-bisphosphate aldolase / 2-amino-3,7-dideoxy-D-threo-hept-6-ulosonate synthase: HALLA_07800.
* D-Fructose 1-phosphate <=> D-Fructose 1,6-bisphosphate. ATP + D-Fructose 1-phosphate <=> ADP + D-Fructose 1,6-bisphosphate (R13203, EC 2.7.1.56). Catalysed by 1-phosphofructokinase: HALLA_13745.
* D-Fructose <=> D-Fructose 1-phosphate. Protein N(pi)-phospho-L-histidine + D-Fructose <=> Protein histidine + D-Fructose 1-phosphate (R03232, EC 2.7.1.202). Catalysed by fructose PTS system EIIA component: HALLA_13735; fructose PTS system EIIB component: HALLA_13720; fructose PTS system EIIBC or EIIC component: HALLA_13740.
* beta-D-Glucose <=> beta-D-Glucose 6-phosphate. ATP + beta-D-Glucose <=> ADP + beta-D-Glucose 6-phosphate (R01600, EC 2.7.1.2). Catalysed by glucokinase: HALLA_17595.
* alpha-D-Glucose <=> Dextrin. Dextrin + H2O <=> D-Glucose + Dextrin (R01791, EC 3.2.1.3). Catalysed by glucoamylase: HALLA_06600; glucan 1,4-alpha-glucosidase: HALLA_03285.
* CMP <=> Cytidine. CMP + H2O <=> Cytidine + Orthophosphate (R00511, EC 3.1.3.5, 3.1.3.-). Catalysed by 5'/3'-nucleotidase: HALLA_09235; pyrimidine 5'-nucleotidase: HALLA_07815; 5'-nucleotidase / UDP-sugar diphosphatase: HALLA_06905.
* Cytidine <=> Uridine. Cytidine + H2O <=> Uridine + Ammonia (R01878, EC 3.5.4.5). Catalysed by cytidine deaminase: HALLA_15325.
* Uracil <=> Cytosine. Cytosine + H2O <=> Uracil + Ammonia (R00974, EC 3.5.4.1). Catalysed by cytosine/creatinine deaminase: HALLA_02350.
* CMP <=> Cytidine. ATP + Cytidine <=> ADP + CMP (R00513, EC 2.7.1.48). Catalysed by uridine kinase: HALLA_20290.
* CMP <=> Cytidine. UTP + Cytidine <=> UDP + CMP (R00516). Catalysed by uridine kinase: HALLA_20290.
* CMP <=> Cytidine. GTP + Cytidine <=> GDP + CMP (R00517, EC 2.7.1.48). Catalysed by uridine kinase: HALLA_20290.
* CMP <=> Cytidine. dATP + Cytidine <=> dADP + CMP (R01548). Catalysed by uridine kinase: HALLA_20290.
* CMP <=> Cytidine. dGTP + Cytidine <=> dGDP + CMP (R02091). Catalysed by uridine kinase: HALLA_20290.
* CMP <=> Cytidine. dCTP + Cytidine <=> dCDP + CMP (R02371). Catalysed by uridine kinase: HALLA_20290.
* CMP <=> Cytidine. dUTP + Cytidine <=> dUDP + CMP (R02372). Catalysed by uridine kinase: HALLA_20290.
* CDP <=> CMP. ATP + CMP <=> ADP + CDP (R00512, EC 2.7.4.25). Catalysed by CMP/dCMP kinase: HALLA_15710.
* dCTP <=> dUTP. dCTP + H2O <=> dUTP + Ammonia (R02325, EC 3.5.4.13). Catalysed by dCTP deaminase: HALLA_10230.
* dUDP <=> dUMP. ATP + dUMP <=> ADP + dUDP (R02098, EC 2.7.4.9). Catalysed by dTMP kinase: HALLA_06805.
* L-Serine <=> 5,10-Methylenetetrahydromethanopterin. L-Serine + 5,6,7,8-Tetrahydromethanopterin <=> 5,10-Methylenetetrahydromethanopterin + Glycine + H2O (R09099, EC 2.1.2.1). Catalysed by glycine hydroxymethyltransferase: glyA.
* Protoporphyrin <=> Magnesium protoporphyrin. ATP + Protoporphyrin + Magnesium cation + H2O <=> ADP + Orthophosphate + Magnesium protoporphyrin + 2 H+ (R03877, EC 6.6.1.1). Catalysed by magnesium chelatase subunit D: HALLA_10140.
* Heme <=> Heme O. Heme + H2O + trans,trans-Farnesyl diphosphate <=> Heme O + Diphosphate (R07411, EC 2.5.1.141). Catalysed by heme o synthase: HALLA_08930.
* Heme O <=> Heme A. Heme O + H2O + 2 Acceptor <=> Heme A + 2 Reduced acceptor (R07412, EC 1.17.99.9). Catalysed by heme a synthase: HALLA_14995.
* Hydroxyproline <=> L-1-Pyrroline-3-hydroxy-5-carboxylate. Hydroxyproline + NAD+ <=> L-1-Pyrroline-3-hydroxy-5-carboxylate + NADH + H+ (R03291, EC 1.5.1.2). Catalysed by pyrroline-5-carboxylate reductase: HALLA_03685.
* Hydroxyproline <=> L-1-Pyrroline-3-hydroxy-5-carboxylate. Hydroxyproline + NADP+ <=> L-1-Pyrroline-3-hydroxy-5-carboxylate + NADPH + H+ (R03293, EC 1.5.1.2). Catalysed by pyrroline-5-carboxylate reductase: HALLA_03685.
* L-Proline <=> D-Proline (R01255, EC 5.1.1.4). Catalysed by proline racemase: HALLA_17765.
* alpha-D-Ribose 1-phosphate <=> D-Ribose 5-phosphate (R01057, EC 5.4.2.2, 5.4.2.7). Catalysed by phosphomannomutase / phosphoglucomutase: HALLA_04830; phosphopentomutase: HALLA_15310.
* UMP <=> Uridine. UMP + H2O <=> Uridine + Orthophosphate (R00963, EC 3.1.3.5, 3.1.3.-). Catalysed by 5'/3'-nucleotidase: HALLA_09235; pyrimidine 5'-nucleotidase: HALLA_07815; 5'-nucleotidase / UDP-sugar diphosphatase: HALLA_06905.
* UMP <=> Uracil. UMP + Diphosphate <=> Uracil + 5-Phospho-alpha-D-ribose 1-diphosphate (R00966, EC 2.4.2.9). Catalysed by uracil phosphoribosyltransferase: HALLA_19695.
* UMP <=> Uridine. UTP + Uridine <=> UDP + UMP (R00967). Catalysed by uridine kinase: HALLA_20290.
* UMP <=> Uridine. GTP + Uridine <=> GDP + UMP (R00968, EC 2.7.1.48). Catalysed by uridine kinase: HALLA_20290.
* UMP <=> Uridine. ITP + Uridine <=> IDP + UMP (R00970). Catalysed by uridine kinase: HALLA_20290.
* UMP <=> Uridine. dGTP + Uridine <=> dGDP + UMP (R01880). Catalysed by uridine kinase: HALLA_20290.
* UMP <=> Uridine. dTTP + Uridine <=> dTDP + UMP (R02097). Catalysed by uridine kinase: HALLA_20290.
* UMP <=> Uridine. dCTP + Uridine <=> dCDP + UMP (R02327). Catalysed by uridine kinase: HALLA_20290.
* UMP <=> Uridine. dUTP + Uridine <=> dUDP + UMP (R02332). Catalysed by uridine kinase: HALLA_20290.
* Riboflavin <=> FMN. FMN + H2O <=> Riboflavin + Orthophosphate (R00548, EC 3.1.3.102). Catalysed by FMN hydrolase / 5-amino-6-(5-phospho-D-ribitylamino)uracil phosphatase: HALLA_14465.
* Riboflavin <=> FMN. CTP + Riboflavin <=> CDP + FMN (R08574, EC 2.7.1.161). Catalysed by riboflavin kinase, archaea type: HALLA_07320.
* Thiamin diphosphate <=> Thiamin triphosphate. Thiamin diphosphate + ADP <=> Thiamin triphosphate + AMP (R11319, EC 2.7.4.3). Catalysed by adenylate kinase: HALLA_15720.
* Inositol 1-phosphate <=> myo-Inositol. Inositol 1-phosphate + H2O <=> myo-Inositol + Orthophosphate (R01185, EC 3.1.3.25). Catalysed by myo-inositol-1(or 4)-monophosphatase: HALLA_00120, HALLA_13070.
* 2,4,6/3,5-Pentahydroxycyclohexanone <=> 3D-3,5/4-Trihydroxycyclohexane-1,2-dione. 2,4,6/3,5-Pentahydroxycyclohexanone <=> 3D-3,5/4-Trihydroxycyclohexane-1,2-dione + H2O (R02782, EC 4.2.1.44). Catalysed by inosose dehydratase: HALLA_00735, HALLA_00770.
* Links Ubiquinol and Ubiquinone. 2 Ubiquinol + Oxygen + 4 H+ <=> 2 Ubiquinone + 2 H2O + 4 H+ (R11325, EC 7.1.1.7). Catalysed by cytochrome bd ubiquinol oxidase subunit I: HALLA_16970; cytochrome bd ubiquinol oxidase subunit II: HALLA_16975.
* Sucrose <=> D-Glucose + D-Fructose. Sucrose + H2O <=> D-Fructose + D-Glucose (R00801, EC 3.2.1.20). Catalysed by alpha-glucosidase: HALLA_18140.
* D-Glucose <=> Sucrose. D-Glucose + Levan <=> Sucrose + Levan (R05140, EC 2.4.1.10). Catalysed by levansucrase: HALLA_03955.
* UDP-glucose <=> alpha,alpha'-Trehalose 6-phosphate. UDP-glucose + alpha-D-Glucose 6-phosphate <=> UDP + alpha,alpha'-Trehalose 6-phosphate (R02737, EC 2.4.1.15). Catalysed by trehalose 6-phosphate synthase: HALLA_19765.
* alpha,alpha'-Trehalose 6-phosphate <=> alpha,alpha-Trehalose. alpha,alpha'-Trehalose 6-phosphate + H2O <=> alpha,alpha-Trehalose + Orthophosphate (R02778, EC 3.1.3.12). Catalysed by trehalose 6-phosphate phosphatase: HALLA_19770.
* Cellobiose <=> D-Glucose. Cellobiose + H2O <=> 2 D-Glucose (R00306, EC 3.2.1.21). Catalysed by beta-glucosidase: HALLA_03250, HALLA_12845.
* Cellulose <=> Cellodextrin. Cellulose + H2O <=> Cellulose + Cellodextrin (R11307, EC 3.2.1.4). Catalysed by endoglucanase: HALLA_01325.
* Cellodextrin <=> Cellobiose. Cellodextrin + (n-2) H2O <=> (n-2) D-Glucose + Cellobiose (R02887, EC 3.2.1.21). Catalysed by beta-glucosidase: HALLA_03250, HALLA_12845.
* Cellodextrin <=> Cellobiose (R11308, EC 3.2.1.4). Catalysed by endoglucanase: HALLA_01325.
* beta-D-Glucoside <=> D-Glucose. beta-D-Glucoside + H2O <=> D-Glucose + ROH (R03527, EC 3.2.1.21). Catalysed by beta-glucosidase: HALLA_03250, HALLA_12845.
* D-Glucuronolactone <=> D-Glucarate. D-Glucuronolactone + NAD+ + 2 H2O <=> D-Glucarate + NADH + H+ (R02957, EC 1.2.1.3). Catalysed by aldehyde dehydrogenase (NAD+): HALLA_01880, HALLA_01910, HALLA_02125, HALLA_02535, HALLA_04185, HALLA_14380, HALLA_16590.
* 5-Dehydro-4-deoxy-D-glucarate <=> 2-Hydroxy-3-oxopropanoate. 5-Dehydro-4-deoxy-D-glucarate <=> Pyruvate + 2-Hydroxy-3-oxopropanoate (R02754, EC 4.1.2.20). Catalysed by 2-dehydro-3-deoxyglucarate aldolase: HALLA_02110.
* L-Arabinono-1,4-lactone <=> L-Arabinonate. L-Arabinono-1,4-lactone + H2O <=> L-Arabinonate (R02526, EC 3.1.1.15). Catalysed by D-xylono/L-arabinono-1,4-lactonase: HALLA_20545.
* Adenosyl cobyrinate hexaamide <=> Adenosyl cobinamide. Adenosyl cobyrinate hexaamide + (R)-1-Aminopropan-2-ol <=> Adenosyl cobinamide + H2O (R05226, EC 3.5.1.90). Catalysed by adenosylcobinamide hydrolase: HALLA_15860.
* Indole-3-acetaldehyde <=> Indole-3-acetate. Indole-3-acetaldehyde + NAD+ + H2O <=> Indole-3-acetate + NADH + H+ (R02678, EC 1.2.1.3). Catalysed by aldehyde dehydrogenase (NAD+): HALLA_01880, HALLA_01910, HALLA_02125, HALLA_02535, HALLA_04185, HALLA_14380, HALLA_16590.
* (Indol-3-yl)acetamide <=> Indole-3-acetate. (Indol-3-yl)acetamide + H2O <=> Indole-3-acetate + Ammonia (R03096, EC 3.5.1.4). Catalysed by amidase: HALLA_01440, HALLA_20165.
* 4-Hydroxybenzoyl-CoA <=> 4-Hydroxybenzoate. 4-Hydroxybenzoyl-CoA + H2O <=> 4-Hydroxybenzoate + CoA (R01301, EC 3.1.2.23). Catalysed by 4-hydroxybenzoyl-CoA thioesterase: HALLA_02100, HALLA_19905.
* 3-Hydroxyanthranilate <=> Cinnavalininate. 2 3-Hydroxyanthranilate + 4 Oxygen <=> Cinnavalininate + 2 Superoxide + 2 Hydrogen peroxide + 2 H+ (R02670, EC 1.11.1.21, 1.11.1.6). Catalysed by catalase: katE (HALLA_06695); catalase-peroxidase: HALLA_16850.
* Nicotinate D-ribonucleotide <=> Nicotinate. Nicotinate D-ribonucleotide + Diphosphate + ADP + Orthophosphate <=> Nicotinate + 5-Phospho-alpha-D-ribose 1-diphosphate + ATP + H2O + H+ (R01724, EC 6.3.4.21). Catalysed by nicotinate phosphoribosyltransferase: HALLA_06265.
* Nicotinate D-ribonucleotide <=> Nicotinate D-ribonucleoside. Nicotinate D-ribonucleotide + H2O <=> Nicotinate D-ribonucleoside + Orthophosphate (R03346, EC 3.1.3.5). Catalysed by 5'/3'-nucleotidase: HALLA_09235; 5'-nucleotidase / UDP-sugar diphosphatase: HALLA_06905.
* NAD+ <=> NADP+. ATP + NAD+ <=> ADP + NADP+ (R00104, EC 2.7.1.23). Catalysed by NAD+ kinase: HALLA_06100, HALLA_08980.
* NAD+ <=> Nicotinamide. NAD+ + Histone N6-acetyl-L-lysine + H2O <=> Nicotinamide + Histone-L-lysine + O-Acetyl-ADP-ribose + H+ (R10633, EC 2.3.1.286). Catalysed by NAD-dependent protein deacetylase/lipoamidase: HALLA_12920.
* NAD+ <=> Nicotinamide. NAD+ + Protein N6-acetyl-L-lysine + H2O <=> Nicotinamide + Protein lysine + O-Acetyl-ADP-ribose + H+ (R10634, EC 2.3.1.286). Catalysed by NAD-dependent protein deacetylase/lipoamidase: HALLA_12920.
* dGDP <=> dGTP. dGTP + Pyruvate <=> dGDP + Phosphoenolpyruvate (R01858, EC 2.7.1.40). Catalysed by pyruvate kinase: HALLA_07870.
* dCDP <=> dCMP. ATP + dCMP <=> ADP + dCDP (R01665, EC 2.7.4.25). Catalysed by CMP/dCMP kinase: HALLA_15710.
* L-Alanine <=> Pyruvate. L-Alanine + NAD+ + H2O <=> Pyruvate + Ammonia + NADH + H+ (R00396, EC 1.4.1.1). Catalysed by alanine dehydrogenase: HALLA_00540, HALLA_11415, HALLA_19040.
* 2,3-Dihydroxytoluene <=> 2-Hydroxy-6-keto-2,4-heptadienoate. 2,3-Dihydroxytoluene + Oxygen <=> 2-Hydroxy-6-keto-2,4-heptadienoate (R04089, EC 1.13.11.2). Catalysed by catechol 2,3-dioxygenase: HALLA_05660.
* Formate <=> CO2. Formate + NAD+ <=> H+ + CO2 + NADH (R00519, EC 1.17.1.9). Catalysed by formate dehydrogenase major subunit: HALLA_00255, HALLA_02570.
* 4-Guanidinobutanamide <=> 4-Guanidinobutanoate. 4-Guanidinobutanamide + H2O <=> 4-Guanidinobutanoate + Ammonia (R03180, EC 3.5.1.4). Catalysed by amidase: HALLA_01440, HALLA_20165.
* Indole <=> L-Tryptophan. L-Tryptophan + H2O <=> Indole + Pyruvate + Ammonia (R00673, EC 4.1.99.1). Catalysed by tryptophanase: tnaA (HALLA_19250).
* Indole <=> L-Tryptophan. L-Serine + Indole <=> L-Tryptophan + H2O (R00674, EC 4.2.1.20). Catalysed by tryptophan synthase alpha chain: HALLA_07795; tryptophan synthase beta chain: HALLA_07790, HALLA_16255.
* D-Glucono-1,5-lactone <=> beta-D-Glucose. beta-D-Glucose + NAD+ <=> D-Glucono-1,5-lactone + NADH + H+ (R01520, EC 1.1.1.47). Catalysed by glucose 1-dehydrogenase: HALLA_07495.
* D-Glucono-1,5-lactone <=> beta-D-Glucose. beta-D-Glucose + NADP+ <=> D-Glucono-1,5-lactone + NADPH + H+ (R01521, EC 1.1.1.47). Catalysed by glucose 1-dehydrogenase: HALLA_07495.
* O-Phospho-L-serine <=> L-Cysteine. O-Phospho-L-serine + Hydrogen sulfide <=> L-Cysteine + Orthophosphate (R07274, EC 2.5.1.47). Catalysed by cysteine synthase: HALLA_11175.
* Thiamine <=> 5-(2-Hydroxyethyl)-4-methylthiazole + 4-Amino-5-hydroxymethyl-2-methylpyrimidine. Thiamine + H2O <=> 4-Amino-5-hydroxymethyl-2-methylpyrimidine + 5-(2-Hydroxyethyl)-4-methylthiazole + H+ (R02133, EC 3.5.99.2). Catalysed by thiaminase (transcriptional activator TenA): HALLA_10605.
* 4-Amino-5-aminomethyl-2-methylpyrimidine <=> 4-Amino-5-hydroxymethyl-2-methylpyrimidine. 4-Amino-5-aminomethyl-2-methylpyrimidine + H2O <=> 4-Amino-5-hydroxymethyl-2-methylpyrimidine + Ammonia (R09993, EC 3.5.99.2). Catalysed by thiaminase (transcriptional activator TenA): HALLA_10605.
* Thymidine <=> dTMP. ATP + Thymidine <=> ADP + dTMP (R01567, EC 2.7.1.21). Catalysed by thymidine kinase: HALLA_13690.
* Thymidine <=> dTMP. dTMP + H2O <=> Thymidine + Orthophosphate (R01569, EC 3.1.3.5, 3.1.3.-). Catalysed by 5'/3'-nucleotidase: HALLA_09235; pyrimidine 5'-nucleotidase: HALLA_07815; 5'-nucleotidase / UDP-sugar diphosphatase: HALLA_06905.
* 7,8-Diaminononanoate <=> 8-Amino-7-(carboxyamino)nonanoate. 7,8-Diaminononanoate + CO2 <=> 8-Amino-7-(carboxyamino)nonanoate (R12933, EC 6.3.3.3). Catalysed by dethiobiotin synthetase: HALLA_15155.

Name of this pathway: Metabolic pathways - Halostagnicola larsenii
KEGG pathway hlr01100
